One subsystem of HB (cumbof/muODE), a genome-scale metabolic model of an organism or community that the file does not name: 3 reactions and 1 gene.

1. IMP:NAD+ oxidoreductase, EC 1.1.1.205
   H2O + NAD + IMP <=> H+ + NADH + XMP  (cytosol)
   Genes: DS996839_1_81

2. deoxyuridine:orthophosphate 2-deoxy-D-ribosyltransferase, EC 2.4.2.3, 2.4.2.2
   Phosphate + Deoxyuridine <=> Uracil + deoxyribose-1-phosphate  (cytosol)

3. 6-thioinosine 5'-monophosphate:NAD+ oxidoreductase, EC 1.1.1.205
   H2O + NAD + 6-Thioinosine 5'-monophosphate <=> H+ + NADH + 6-Thioxanthine 5'-monophosphate  (cytosol)
   Genes: DS996839_1_81

Subsystem: inosine 5'-phosphate degradation